One subsystem of AGORA2 Escherichia coli 2848050, a genome-scale metabolic model of Escherichia coli 2848050, version 2.01: 16 reactions and 17 genes.

1. ATP phosphoribosyltransferase, EC 2.4.2.17
   ATP + 5-Phospho-alpha-D-ribose 1-diphosphate → Diphosphate + 1-(5-Phosphoribosyl)-ATP  (cytosol)
   Genes: 1116127.3.2175_1.peg

2. phosphoribosyl-ATP pyrophosphatase, EC 3.6.1.31
   H2O + 1-(5-Phosphoribosyl)-ATP → H+ + Diphosphate + 1-(5-Phosphoribosyl)-AMP  (cytosol)
   Genes: 1116127.3.2182_5_4.peg

3. phosphoribosyl-AMP cyclohydrolase, EC 3.5.4.19
   H2O + 1-(5-Phosphoribosyl)-AMP → 1-(5-Phosphoribosyl)-5-[(5-phosphoribosylamino)methylideneamino]imidazole-4-carboxamide  (cytosol)
   Genes: 1116127.3.2182_5_4.peg

4. 1-(5-phosphoribosyl)-5-[(5-phosphoribosylamino)methylideneamino)imidazole-4-carboxamide isomerase, EC 5.3.1.16
   1-(5-Phosphoribosyl)-5-[(5-phosphoribosylamino)methylideneamino]imidazole-4-carboxamide ⇌ 5-[(5-phospho-1-deoxyribulos-1-ylamino)methylideneamino]-1-(5-phosphoribosyl)imidazole-4-carboxamide  (cytosol)
   Genes: 1116127.3.2180_6.peg

5. Imidazole-glycerol-3-phosphate synthase, EC 2.4.2.-
   L-glutamine + 5-[(5-phospho-1-deoxyribulos-1-ylamino)methylideneamino]-1-(5-phosphoribosyl)imidazole-4-carboxamide → 5-Amino-1-(5-Phospho-D-ribosyl)imidazole-4-carboxamide + D-erythro-1-(Imidazol-4-yl)glycerol 3-phosphate + L-glutamate + H+  (cytosol)
   Genes: 1116127.3.2179_7.peg

6. imidazoleglycerol-phosphate dehydratase, EC 4.2.1.19
   D-erythro-1-(Imidazol-4-yl)glycerol 3-phosphate → H2O + 3-(Imidazol-4-yl)-2-oxopropyl phosphate  (cytosol)
   Genes: 1116127.3.2178_11_8.peg

7. Histidinol-phosphate aminotransferase (EC 2.6.1.9)
   2-Oxoglutarate + L-Histidinol phosphate ⇌ L-glutamate + 3-(Imidazol-4-yl)-2-oxopropyl phosphate  (cytosol)
   Genes: 1116127.3.2177_9.peg

8. formimidoylglutamase, EC 3.5.3.8
   N-Formimidoyl-L-glutamate + H2O + H+ → Formamide + L-glutamate  (cytosol)
   Genes: EC2848050_RS22205

9. histidinol-phosphatase, EC 3.1.3.15
   H2O + L-Histidinol phosphate → L-Histidinol + phosphate  (cytosol)
   Genes: 1116127.3.2178_11_8.peg

10. histidinol dehydrogenase, EC 1.1.1.23
   H2O + L-Histidinol + 2 NAD+ → 3 H+ + L-histidine + 2 NADH  (cytosol)
   Genes: 1116127.3.2176_15.peg

11. Histidine Decarboxylase, EC 4.1.1.22, 4.1.1.28
   H+ + L-histidine → CO2 + Histamine  (cytosol)
   Genes: WP_001005579.1 or EC2848050_RS21995

12. L-histidinol:NAD+ oxidoreductase
   L-Histidinol + NAD+ ⇌ H+ + L-Histidinal + NADH  (cytosol)
   Genes: (WP_001716677.1 or EC2848050_RS11110) or (EC2848050_RS11110 or WP_001716677.1)

13. L-histidinal:NAD+ oxidoreductase
   H2O + L-Histidinal + NAD+ → 2 H+ + L-histidine + NADH  (cytosol)
   Genes: (WP_001716677.1 or EC2848050_RS11110) or (EC2848050_RS11110 or WP_001716677.1)

14. Imidazole Acetaldeyde Dehydrogenase, EC 1.2.1.3
   H2O + imidazole-4-acetaldehyde + NAD+ → 2 H+ + imidazol-4-ylacetate + NADH  (cytosol)
   Genes: WP_001497552.1 or WP_000153502.1 or WP_001717019.1

15. iad[c] amidohydrolase, EC 3.5.1.4
   H2O + Indole-3-acetamide → indole-3-acetate + Ammonium  (cytosol)
   Genes: EC2848050_RS01065

16. N-Formyl-L-aspartate amidohydrolase
   H2O + N-Formyl-L-aspartate ⇌ L-aspartate + Formate  (cytosol)
   Genes: EC2848050_RS09790

Genes: 1116127.3.2175_1.peg, EC2848050_RS22205, WP_001005579.1, EC2848050_RS21995, 1116127.3.2176_15.peg, WP_001716677.1, EC2848050_RS11110, 1116127.3.2178_11_8.peg, 1116127.3.2177_9.peg, 1116127.3.2179_7.peg, WP_001497552.1, WP_000153502.1, WP_001717019.1, EC2848050_RS01065, EC2848050_RS09790, 1116127.3.2182_5_4.peg, 1116127.3.2180_6.peg

Subsystem: Histidine metabolism